Ascorbate and aldarate metabolism in Burkholderia cenocepacia (strain HI2424)
Subsystem of Path2Models BMID000000141155, a genome-scale metabolic model of Burkholderia cenocepacia (strain HI2424). It holds 16 reactions and 29 genes.
The model assigns no subsystems; reactions are grouped by the KEGG pathway of their KEGG reaction, so a group may be only a fragment of its pathway. Arrows are two-way because the pipeline did not curate directions.

reaction | equation | compartment | EC | gene rule | PMID
MNXR60472_i: R07671 | ascorbate + Protein N(pi)-phospho-L-histidine ⇌ Protein histidine + L-ascorbate-6-phosphate | intracellular | 2.7.1.69 | Bcen2424_2862 | -
MNXR6097_i: R03277 | pyruvate + 2-hydroxy-3-oxopropanoate ⇌ 2-dehydro-3-deoxy-D-glucarate(2-) | intracellular | 4.1.2.20 | Bcen2424_3116 or MetaCyc_GHR7_4311_MONOMER or MetaCyc_GHR7_3187_MONOMER | -
MNXR17798_i: D-glucarate hydro-lyase | H2O + 2-dehydro-3-deoxy-D-glucarate(2-) ⇌ D-glucarate | intracellular | 4.2.1.40 | Bcen2424_0295 or Bcen2424_1163 | -
MNXR2675_i: D-Glucarate hydro-lyase | H2O + 5-dehydro-4-deoxy-D-glucarate(2-) ⇌ D-glucarate | intracellular | 4.2.1.40 | Bcen2424_0295 or Bcen2424_1163 or MetaCyc_GHR7_301_MONOMER | -
MNXR31570_i: D-Glucuronolactone:NAD+ oxidoreductase | 3 H(+) + NADH(2-) + D-glucarate ⇌ D-glucurono-6,3-lactone + 2 H2O + NAD(+) | intracellular | 1.2.1.3 | Bcen2424_0134 or Bcen2424_2418 or Bcen2424_3141 or Bcen2424_3783 or Bcen2424_5270 or Bcen2424_5904 | -
MNXR24865_i: UDP-glucose:NAD+ 6-oxidoreductase | H2O + UDP-D-glucose(2-) + 2 NAD(+) ⇌ 3 H(+) + 2 NADH(2-) + UDP-alpha-D-glucuronate(3-) | intracellular | 1.1.1.22 | Bcen2424_1051 or Bcen2424_3821 or MetaCyc_GHR7_3894_MONOMER or MetaCyc_GHR7_1082_MONOMER | -
MNXR26808_i: L-galactose:NAD+ 1-oxidoreductase | H(+) + NADH(2-) + L-galactono-1,4-lactone ⇌ L-galactopyranose + NAD(+) | intracellular | 1.1.1.122, 1.1.1.316 | Bcen2424_6070 or Bcen2424_6706 | -
MNXR14883_i: L-Arabinose:NAD+ 1-oxidoreductase | H(+) + NADH(2-) + L-arabinono-1,4-lactone ⇌ L-arabinopyranose + NAD(+) | intracellular | 1.1.1.46 | Bcen2424_5642 | -
MNXR2674_i: 5-Dehydro-4-deoxy-D-glucarate tartronate-semialdehyde-lyase | pyruvate + 2-hydroxy-3-oxopropanoate ⇌ 5-dehydro-4-deoxy-D-glucarate(2-) | intracellular | 4.1.2.20 | Bcen2424_3116 or MetaCyc_GHR7_4311_MONOMER or MetaCyc_GHR7_3187_MONOMER | -
MNXR2498_i: galactarate hydro-lyase (5-dehydro-4-deoxy-D-glucarate-forming) | H2O + 5-dehydro-4-deoxy-D-glucarate(2-) ⇌ D-galactarate | intracellular | 4.2.1.42 | Bcen2424_5316 or MetaCyc_GHR7_5396_MONOMER | -
MNXR7639_i: 5-Dehydro-4-deoxy-D-glucarate hydro-lyase (decarboxylating) | H(+) + 5-dehydro-4-deoxy-D-glucarate(2-) ⇌ CO(2) + H2O + 2,5-dioxopentanoate | intracellular | 4.2.1.41 | Bcen2424_5317 or MetaCyc_GHR7_5397_MONOMER | -
MNXR5727_i: 2,5-dioxopentanoate:NADP+ 5-oxidoreductase | H2O + NADP(+) + 2,5-dioxopentanoate ⇌ 2 H(+) + 2-oxoglutarate + NADPH | intracellular | 1.2.1.-, 1.2.1.26, 1.2.1.3 | Bcen2424_0134 or Bcen2424_2418 or Bcen2424_3141 or Bcen2424_3783 or Bcen2424_5270 or Bcen2424_5904 or MetaCyc_GHR7_4483_MONOMER | -
MNXR7131_i: 2-Dehydro-3-deoxy-L-arabinonate hydro-lyase | H2O + 2,5-dioxopentanoate ⇌ 2-dehydro-3-deoxy-L-arabinonate | intracellular | 4.2.1.43 | Bcen2424_5643 | -
MNXR7632_i: L-Arabinonate hydro-lyase | L-arabinonate ⇌ 2-dehydro-3-deoxy-L-arabinonate + H2O | intracellular | 4.2.1.25 | Bcen2424_5644 | -
MNXR5652_i: L-Gulono-1,4-lactone lactonohydrolase | H2O + L-gulono-1,4-lactone ⇌ H(+) + L-gulonate | intracellular | 3.1.1.17, 3.1.1.25 | Bcen2424_5396 | -
MNXR6260_i: L-Arabinono-1,4-lactone lactonohydrolase | H(+) + L-arabinonate ⇌ L-arabinono-1,4-lactone + H2O | intracellular | 3.1.1.15 | Bcen2424_5638 | -

Genes: Bcen2424_1051, Bcen2424_3821, MetaCyc_GHR7_3894_MONOMER, MetaCyc_GHR7_1082_MONOMER, Bcen2424_0134, Bcen2424_2418, Bcen2424_3141, Bcen2424_3783, Bcen2424_5270, Bcen2424_5904, MetaCyc_GHR7_4483_MONOMER, Bcen2424_2862, Bcen2424_6070, Bcen2424_6706, Bcen2424_3116, MetaCyc_GHR7_4311_MONOMER, MetaCyc_GHR7_3187_MONOMER, Bcen2424_0295, Bcen2424_1163, MetaCyc_GHR7_301_MONOMER, Bcen2424_5316, MetaCyc_GHR7_5396_MONOMER, Bcen2424_5317, MetaCyc_GHR7_5397_MONOMER, Bcen2424_5396, Bcen2424_5643, Bcen2424_5644, Bcen2424_5642, Bcen2424_5638